One subsystem of Gut microbiome atlas model msp_0554, a genome-scale metabolic model of Anaerostipes hadrus 2 (metagenomic species pangenome msp_0554): 11 reactions.
The model file names no subsystems; reactions are grouped by the subsystem or pathway that their identifiers have in BiGG, VMH, KEGG or MetaCyc, so a group may be only a fragment of its pathway.

- H2O + NADP + 2,5-Dioxopentanoate → NADPH + 2-Oxoglutarate + 2 H+ in the cytosol. 2,5-dioxopentanoate:NADP+ 5-oxidoreductase (EC 1.2.1.26), no gene assigned.
- UTP + Glucose-1-phosphate ⇌ PPi + UDP-glucose in the cytosol. UTP:alpha-D-glucose-1-phosphate uridylyltransferase (EC 2.7.7.9), no gene assigned.
- NADP + Xylose ⇌ NADPH + H+ + D-Xylonolactone in the cytosol. D-xylose:NADP+ 1-oxidoreductase (EC 1.1.1.179), no gene assigned.
- D-Altronate → H2O + 2-keto-3-deoxygluconate in the cytosol. D-Altronate hydro-lyase (EC 4.2.1.7), no gene assigned.
- ATP + D-Lyxulose → ADP + D-Xylulose5-phosphate in the cytosol. ATP:D-xylulose 5-phosphotransferase (EC 2.7.1.17), no gene assigned.
- L-ribulose-5-phosphate ⇌ D-Xylulose5-phosphate in the cytosol. L-ribulose-5-phosphate 4-epimerase (EC 5.1.3.4), no gene assigned.
- L-Xylulose 1-phosphate → Glycerone-phosphate + Glycolaldehyde in the cytosol. L-Xylulose 1-phosphate lactaldehyde-lyase (EC 4.1.2.19), no gene assigned.
- D-Lyxulose ⇌ D-Lyxose in the cytosol. D-Lyxose ketol-isomerase (EC 5.3.1.15), no gene assigned.
- D-Galacturonate ⇌ D-Tagaturonate in the cytosol. D-Galacturonate ketol-isomerase (EC 5.3.1.12), no gene assigned.
- NAD + D-Altronate ⇌ NADH + H+ + D-Tagaturonate in the cytosol. D-Altronate:NAD+ 3-oxidoreductase (EC 1.1.1.58), no gene assigned.
- L-ribulose-5-phosphate ⇌ L-Xylulose 5-phosphate in the cytosol. L-ribulose-5-phosphate 3-epimerase (EC 5.1.3.22, 5.-.-.-), no gene assigned.

Subsystem: Pentose and glucuronate interconversions